# Propanoate metabolism - Synechococcus sp. JA-2-3B'a(2-13)
KEGG pathway cyb00640
Organism: Synechococcus sp. JA-2-3B'a(2-13) (Prokaryotes > Bacteria > Cyanobacteriota > Synechococcus)
Genes are placed on KEGG's reference pathway by orthology. The organism may not use every step.
Class: Metabolism > Carbohydrate metabolism

## Reactions
* Oxaloacetate + Propanoyl-CoA <=> 2-Methylcitrate. 2-Methylcitrate + CoA <=> Propanoyl-CoA + Oxaloacetate + H2O (R00931, EC 2.3.3.5). Catalysed by 2-methylcitrate synthase: CYB_1908.
* (Z)-But-2-ene-1,2,3-tricarboxylate <=> (2S,3R)-3-Hydroxybutane-1,2,3-tricarboxylate. (2S,3R)-3-Hydroxybutane-1,2,3-tricarboxylate <=> (Z)-But-2-ene-1,2,3-tricarboxylate + H2O (R04425, EC 4.2.1.99). Catalysed by aconitate hydratase 2 / 2-methylisocitrate dehydratase: acnB (CYB_1587).
* 2-Oxobutanoate <=> Propanoyl-CoA. 2-Oxobutanoate + CoA <=> Propanoyl-CoA + Formate (R06987, EC 2.3.1.54). Catalysed by formate C-acetyltransferase: pflB (CYB_0245).
* Enzyme N6-(dihydrolipoyl)lysine => Enzyme N6-(lipoyl)lysine. Enzyme N6-(dihydrolipoyl)lysine + NAD+ <=> Enzyme N6-(lipoyl)lysine + NADH + H+ (R07618, EC 1.8.1.4). Catalysed by dihydrolipoyl dehydrogenase: lpdA (CYB_0749).
* Propanoate <=> Propanoyl phosphate. ATP + Propanoate <=> ADP + Propanoyl phosphate (R01353, EC 2.7.2.1). Catalysed by acetate kinase: ackA (CYB_1384).
* 3-Oxopropanoate <=> beta-Alanine. L-Alanine + 3-Oxopropanoate <=> Pyruvate + beta-Alanine (R00907, EC 2.6.1.18). Catalysed by beta-alanine--pyruvate transaminase: CYB_2128.
* Acetyl-CoA => Malonyl-CoA. ATP + Acetyl-CoA + HCO3- <=> ADP + Orthophosphate + Malonyl-CoA (R00742, EC 6.4.1.2). Catalysed by acetyl-CoA carboxylase, biotin carboxylase subunit: accC (CYB_1391); acetyl-CoA carboxylase carboxyl transferase subunit alpha: accA (CYB_2755); acetyl-CoA carboxylase carboxyl transferase subunit beta: accD (CYB_2665); acetyl-CoA carboxylase biotin carboxyl carrier protein: accB (CYB_0436).
* 2-Hydroxybutanoic acid <=> 2-Oxobutanoate. 2-Hydroxybutanoic acid + NAD+ <=> 2-Oxobutanoate + NADH + H+ (R01000, EC 1.1.1.27). Catalysed by L-lactate dehydrogenase: CYB_2165.

## Compounds on the reference map, across all species
Acetyl-CoA; Succinate; Thiamin diphosphate; Malonyl-CoA; Succinyl-CoA; beta-Alanine; Propanoyl-CoA; 2-Oxobutanoate; Glycerone phosphate; Propanoate; (S)-Lactate; 3-Oxopropanoate; (S)-Lactaldehyde; Propanal; Acrylic acid; Methylglyoxal; Propane-1,2-diol; (S)-Methylmalonyl-CoA; Propynoate; Lactoyl-CoA; Propenoyl-CoA; 3-Hydroxypropanoate; (R)-Methylmalonyl-CoA; Methylmalonate; 2-Methylcitrate; beta-Alanyl-CoA; Propanoyl phosphate; (Z)-But-2-ene-1,2,3-tricarboxylate; (2S,3R)-3-Hydroxybutane-1,2,3-tricarboxylate; Hydroxyacetone; 3-Hydroxypropionyl-CoA; Propane-1-ol; Propionyladenylate; 2-Hydroxybutanoic acid; 3-Oxopropionyl-CoA; (S)-Methylmalonate semialdehyde; Enzyme N6-(lipoyl)lysine; Enzyme N6-(dihydrolipoyl)lysine; 2-(alpha-Hydroxypropyl)thiamine diphosphate; Enzyme N6-(S-propyldihydrolipoyl)lysine; 2-Methyl-trans-aconitate

## Related pathways
* Glycolysis / Gluconeogenesis; Citrate cycle (TCA cycle); Glycine, serine and threonine metabolism; Cysteine and methionine metabolism; Valine, leucine and isoleucine degradation; beta-Alanine metabolism; Pyruvate metabolism; C5-Branched dibasic acid metabolism; Pantothenate and CoA biosynthesis
